Transport of unknown mechanism in Geobacter sulfurreducens PCA
Subsystem of Geobacter sulfurreducens PCA (Dengtongchu/Genome-metabolic-model), a genome-scale metabolic model of Geobacter sulfurreducens PCA. It holds 3 reactions.
The model file names no subsystems; reactions are grouped by the subsystem or pathway that their identifiers have in BiGG, VMH, KEGG or MetaCyc, so a group may be only a fragment of its pathway.

Boundary reactions, extracellular space, leaves the system: Acetamide.
Boundary reactions, cytosol, both ways: Biotin.
Boundary reactions, cytosol, leaves the system: Isobutyric acid.